Reactions with no subsystem in an organism or community that the file does not name (part 2 of 4)
Subsystem of iWV1213 (Fxe/biomodels), a genome-scale metabolic model of an organism or community that the file does not name. It holds 1097 reactions and 1133 genes.

264. r418
   2-isopropylmalate + NAD(+) => CO2 + NADH + (2S)-2-isopropyl-3-oxosuccinate  (cytoplasm)
   Genes: 156180

265. r25
   glycerol + NAD(+) <=> D-glyceraldehyde + NADH  (cytoplasm)
   Genes: 156270 or 144240 or 152855 or 106827 or 155052

266. r24
   glycerol + NADP(+) <=> D-glyceraldehyde + NADPH  (cytoplasm)
   Genes: 139628 or 90838 or 140177 or 155149 or 34200 or 157439 or 120424 or 160397

267. r1063
   ATP + NAD(+) => ADP + NADP(+)  (cytoplasm)
   Genes: 113130 or 22156 or 130803

268. r29
   NADP(+) + beta-D-glucose 6-phosphate => 6-O-phosphono-D-glucono-1,5-lactone + NADPH  (cytoplasm)
   Genes: 189960 or 145983 or 186010

269. r30
   6-O-phosphono-D-glucono-1,5-lactone + H2O => 6-phospho-D-gluconate  (cytoplasm)
   Genes: 155757

270. r31
   6-phospho-D-gluconate + NADP(+) => CO2 + NADPH + D-ribulose 5-phosphate  (cytoplasm)
   Genes: 90680 or 107657

271. r33
   D-ribulose 5-phosphate <=> D-ribose 5-phosphate  (cytoplasm)
   Genes: 190699 or 155701 or 150177

272. r544
   ATP + D-ribose 5-phosphate <=> AMP + 5-phospho-alpha-D-ribose 1-diphosphate  (cytoplasm)
   Genes: 154758 or 111008 or 178338 or 44246 or 46661

273. r1058
   H2O + nicotinate + 5-phospho-alpha-D-ribose 1-diphosphate => nicotinate D-ribonucleotide + diphosphate  (cytoplasm)
   Genes: 147715

274. r1055
   ATP + nicotinate D-ribonucleotide <=> deamido-NAD(+) + diphosphate  (cytoplasm)
   Genes: 153149 or 110626

275. r1056
   ATP + deamido-NAD(+) + L-glutamine + H2O => AMP + L-glutamate + NAD(+) + diphosphate  (cytoplasm)
   Genes: 151920

276. r359
   L-glutamate + 3-phosphonooxypyruvate => O-phospho-L-serine + 2-oxoglutarate  (cytoplasm)
   Genes: 51749

277. r360
   O-phospho-L-serine => phosphate + L-serine  (cytoplasm)
   Genes: 145641

278. r376
   ATP + L-serine + transfer RNA => AMP + L-seryl-tRNA(Ser) + diphosphate  (cytoplasm)
   Genes: 153465 or 155485

279. r373
   L-homocysteine + L-serine => L-cystathionine  (cytoplasm)
   Genes: 156518 or 186686

280. r486
   L-cystathionine => L-cysteine + NH3 + 2-oxobutanoate  (cytoplasm)
   Genes: 29818

281. r479
   L-cysteine + O-phospho-L-homoserine => L-cystathionine + succinate  (cytoplasm)
   Genes: 153610

282. r327
   L-cysteine + oxygen => 3-sulfino-L-alanine  (cytoplasm)
   Genes: 157566

283. r325
   ATP + L-cysteine + transfer RNA => AMP + L-cysteinyl-tRNA(Cys) + diphosphate  (cytoplasm)
   Genes: 84566

284. r1042
   (R)-4'-phosphopantothenate + CTP + L-cysteine => N-((R)-4'-phosphopantothenoyl)-L-cysteine + CMP + diphosphate  (cytoplasm)
   Genes: 83470

285. r1043
   N-((R)-4'-phosphopantothenoyl)-L-cysteine => pantetheine 4'-phosphate + CO2  (cytoplasm)
   Genes: 109115

286. r729
   palmitoyl-CoA + L-serine => CO2 + CoA + 3-dehydrosphinganine  (cytoplasm)
   Genes: 161190 or 151819

287. r730
   3-dehydrosphinganine + NADPH => NADP(+) + sphinganine  (cytoplasm)
   Genes: 151744

288. r827
   3-oxolauroyl-[acp] + NADPH <=> 3-hydroxylauroyl-[acp] + NADP(+)  (cytoplasm)
   Genes: 155411

289. r829
   3-hydroxylauroyl-[acp] <=> trans-dodec-2-enoyl-[acp] + H2O  (cytoplasm)
   Genes: 183529 or 72770

290. r677
   CoA + (R)-mevalonate + 2 NADP(+) <=> (S)-3-hydroxy-3-methylglutaryl-CoA + 2 NADPH  (cytoplasm)
   Genes: 116745 or 88574 or 116749

291. r427
   CoA + (S)-3-hydroxy-3-methylglutaryl-CoA => acetyl-CoA + acetoacetate  (cytoplasm)
   Genes: 155276

292. r539
   acetyl-CoA + Serotonin => CoA + N-acetyl-Serotonin  (cytoplasm)
   Genes: 141830

293. r415
   acetyl-CoA + (R)-3-methyl-2-oxobutanoate => CoA + 2-isopropylmalate  (cytoplasm)
   Genes: 136026

294. r417
   2-isopropylmaleate <=> 2-isopropylmalate  (cytoplasm)
   Genes: 33992

295. r416
   3-isopropylmalate <=> 2-isopropylmalate  (cytoplasm)
   Genes: 33992

296. r803
   acetyl-CoA + malonyl-CoA + 2 NADPH => butyryl-CoA + CO2 + CoA + 2 NADP(+)  (cytoplasm)
   Genes: 72770 or 183529

297. r1003
   butyryl-CoA + oxygen => trans-but-2-enoyl-CoA + hydrogen peroxide  (cytoplasm)
   Genes: 163857 or 71272 or 86687 or 108845 or 45445

298. r1008
   (S)-3-hydroxybutanoyl-CoA <=> trans-but-2-enoyl-CoA  (cytoplasm)
   Genes: 104805 or 43302 or 86687

299. r810
   butyryl-CoA + malonyl-CoA + 2 NADPH => hexanoyl-CoA + CO2 + CoA + 2 NADP(+)  (cytoplasm)
   Genes: 72770 or 183529

300. r992
   hexanoyl-CoA + oxygen => trans-hex-2-enoyl-CoA + hydrogen peroxide  (cytoplasm)
   Genes: 163857 or 71272 or 86687 or 108845 or 45445

301. r883
   3-hydroxyhexanoyl-CoA <=> trans-hex-2-enoyl-CoA  (cytoplasm)
   Genes: 104805 or 43302 or 86687

302. r817
   hexanoyl-CoA + malonyl-CoA + 2 NADPH => octanoyl-CoA + CO2 + CoA + 2 NADP(+)  (cytoplasm)
   Genes: 72770 or 183529

303. r981
   octanoyl-CoA + oxygen => trans-oct-2-enoyl-CoA + hydrogen peroxide  (cytoplasm)
   Genes: 163857 or 71272 or 86687 or 108845 or 45445

304. r889
   trans-oct-2-enoyl-CoA => 3-hydroxyoctanoyl-CoA  (cytoplasm)
   Genes: 104805 or 43302 or 86687

305. r824
   octanoyl-CoA + malonyl-CoA + 2 NADPH => decanoyl-CoA + CO2 + CoA + 2 NADP(+)  (cytoplasm)
   Genes: 72770 or 183529

306. r831
   decanoyl-CoA + malonyl-CoA + 2 NADPH => lauroyl-CoA + CO2 + CoA + 2 NADP(+)  (cytoplasm)
   Genes: 72770 or 183529

307. r839
   lauroyl-CoA + malonyl-CoA + 2 NADPH => myristoyl-CoA + CO2 + CoA + 2 NADP(+)  (cytoplasm)
   Genes: 72770 or 183529

308. r947
   myristoyl-CoA + oxygen => trans-tetradec-2-enoyl-CoA + hydrogen peroxide  (cytoplasm)
   Genes: 163857 or 71272 or 86687 or 108845 or 45445

309. r950
   3-hydroxymyristoyl-CoA <=> trans-tetradec-2-enoyl-CoA  (cytoplasm)
   Genes: 104805 or 43302 or 86687

310. r850
   myristoyl-CoA + malonyl-CoA + 2 NADPH => palmitoyl-CoA + CO2 + CoA + 2 NADP(+)  (cytoplasm)
   Genes: 72770 or 183529

311. r860
   palmitoyl-CoA + NADH + oxygen => hexadecenoyl-CoA + 2 H2O + NAD(+)  (cytoplasm)
   Genes: 156614 or 186878

312. r470
   H2O + NAD(+) + 4-Trimethylammoniobutanal <=> NADH + 4-Trimethylammoniobutanoate  (cytoplasm)
   Genes: 142378 or 151287 or 182309 or 75846 or 183255 or 157230 or 107688 or 141004 or 182309

313. r472
   2-oxoglutarate + oxygen + 4-Trimethylammoniobutanoate => carnitine + CO2 + succinate  (cytoplasm)
   Genes: 129052

314. r928
   stearoyl-CoA + carnitine <=> stearoyl-Carnitine + CoA  (cytoplasm)
   Genes: 105047 or 117288 or 135970 or 148357 or 186886 or 163700

315. r922
   myristoyl-CoA + carnitine <=> myristoyl-Carnitine + CoA  (cytoplasm)
   Genes: 105047 or 117288 or 135970 or 148357 or 186886 or 163700

316. r925
   palmitoyl-CoA + carnitine <=> palmitoyl-carnitine + CoA  (cytoplasm)
   Genes: 117288

317. r919
   lauroyl-CoA + carnitine <=> dodecanoyl-carnitine + CoA  (cytoplasm)
   Genes: 105047 or 117288 or 135970 or 148357 or 186886 or 163700

318. r216
   myo-inositol + NAD(+) => 2-keto-myo-inositol + NADH  (cytoplasm)
   Genes: 155020

319. r356
   3-phospho-D-glycerate + NAD(+) => NADH + 3-phosphonooxypyruvate  (cytoplasm)
   Genes: 186576 or 155012

320. r435
   CoA + Methylmalonate semialdehyde + NAD(+) => CO2 + NADH + propionyl-CoA  (cytoplasm)
   Genes: 157166

321. r726
   sn-glycerol 3-phosphate + NAD(+) => NADH + glycerone phosphate  (cytoplasm)
   Genes: 153523 or 180309

322. r856
   trans-octadec-2-enoyl-[acp] + NADH <=> stearoyl-[acp] + NAD(+)  (cytoplasm)
   Genes: 183529 or 72770

323. r1059
   H2O + NAD(+) => AMP + nicotinamide mononucleotide  (cytoplasm)
   Genes: 179551

324. r1060
   H2O + nicotinamide mononucleotide => nicotinamide + D-ribose 5-phosphate  (cytoplasm)

325. r1065
   nicotinamide + S-adenosyl-L-methionine <=> 1-methylnicotinamide + S-adenosyl-L-homocysteine  (cytoplasm)
   Genes: 156444

326. r336
   DNA containing cytosine + S-adenosyl-L-methionine <=> DNA containing 5-methylcytosine + S-adenosyl-L-homocysteine  (cytoplasm)

327. r1103
   6-hydroxy-2-octaprenylphenol + S-adenosyl-L-methionine <=> 6-methoxy-2-octaprenylphenol + S-adenosyl-L-homocysteine  (cytoplasm)
   Genes: 150969

328. r1057
   H2O + nicotinamide => NH3 + nicotinate  (cytoplasm)
   Genes: 151446

329. r1054
   ATP + nicotinamide ribonucleotide <=> NAD(+) + diphosphate  (cytoplasm)
   Genes: 153149 or 110626

330. r936
   palmitoyl-CoA + oxygen => trans-hexadec-2-enoyl-CoA + hydrogen peroxide  (cytoplasm)
   Genes: 163857 or 71272 or 86687 or 108845 or 45445

331. r939
   3-hydroxypalmitoyl-CoA <=> trans-hexadec-2-enoyl-CoA  (cytoplasm)
   Genes: 104805 or 43302 or 86687

332. r858
   palmitoyl-CoA + malonyl-CoA + 2 NADPH => stearoyl-CoA + CO2 + CoA + 2 NADP(+)  (cytoplasm)
   Genes: 72770 or 183529

333. r862
   stearoyl-CoA + NADH + oxygen => oleoyl-CoA + 2 H2O + NAD(+)  (cytoplasm)
   Genes: 156614 or 186878

334. r864
   oleoyl-CoA + NADH + oxygen => linolenoyl-CoA + 2 H2O + NAD(+)  (cytoplasm)
   Genes: 155268

335. r1022
   NADP(+) + tetrahydrobiopterin => 6,7-dihydropteridine + NADPH  (cytoplasm)
   Genes: 114846

336. r130
   NADPH + D-xylose <=> NADP(+) + xylitol  (cytoplasm)
   Genes: 115261 or 150877

337. r47
   isocitrate + NADP(+) => 2-oxoglutarate + CO2 + NADPH  (cytoplasm)
   Genes: 156837 or 182163

338. r853
   3-oxostearoyl-[acp] + NADPH <=> 3-hydroxystearoyl-[acp] + NADP(+)  (cytoplasm)
   Genes: 155411

339. r855
   3-hydroxystearoyl-[acp] <=> trans-octadec-2-enoyl-[acp] + H2O  (cytoplasm)
   Genes: 183529 or 72770

340. r918
   palmitoyl-CoA + malonyl-CoA => stearoyl-CoA + CO2 + CoA  (cytoplasm)
   Genes: 73571 or 74705 or 156997 or 156175 or 85454

341. r958
   lauroyl-CoA + oxygen => trans-dodec-2-enoyl-CoA + hydrogen peroxide  (cytoplasm)
   Genes: 163857 or 71272 or 86687 or 108845 or 45445

342. r961
   3-hydroxylauroyl-CoA <=> trans-dodec-2-enoyl-CoA  (cytoplasm)
   Genes: 104805 or 43302 or 86687

343. r970
   decanoyl-CoA + oxygen => trans-dec-2-enoyl-CoA + hydrogen peroxide  (cytoplasm)
   Genes: 163857 or 71272 or 86687 or 108845 or 45445

344. r895
   3-hydroxydecanoyl-CoA <=> trans-dec-2-enoyl-CoA  (cytoplasm)
   Genes: 104805 or 43302 or 86687

345. r794
   acetyl-CoA + ATP + HCO3 => ADP + malonyl-CoA + phosphate  (cytoplasm)
   Genes: 109696 or 104887

346. r113
   malonyl-CoA => acetyl-CoA + CO2  (cytoplasm)
   Genes: 109583

347. r205
   acetyl-CoA + alpha-D-glucosamine 1-phosphate => CoA + N-acetyl-D-glucosamine 1-phosphate  (cytoplasm)
   Genes: 151501

348. r163
   N-acetyl-D-glucosamine 1-phosphate + UTP <=> diphosphate + UDP-N-acetyl-D-glucosamine  (cytoplasm)
   Genes: 166031 or 183757 or 182291

349. r227
   N-acetyl-D-glucosaminyl-diphosphodolichol + UDP-N-acetyl-D-glucosamine <=> chitobiosyldiphosphodolichol + UDP  (cytoplasm)

350. r228
   chitobiosyldiphosphodolichol + GDP-mannose <=> GDP + beta-(1->4)-D-mannosylchitobiosyldiphosphodolichol  (cytoplasm)
   Genes: 129928

351. r229
   GDP-mannose + beta-(1->4)-D-mannosylchitobiosyldiphosphodolichol <=> GDP + D-Man-alpha-(1->3)-D-Man-beta-(1->4)-D-GlcNAc-beta-(1->4)-D-GlcNAc-diphosphodolichol  (cytoplasm)
   Genes: 154315

352. r230
   GDP-mannose + D-Man-alpha-(1->3)-D-Man-beta-(1->4)-D-GlcNAc-beta-(1->4)-D-GlcNAc-diphosphodolichol <=> GDP + D-Man-alpha-(1->3)-[D-Man-alpha-(1->6)]-D-Man-beta-(1->4)-D-GlcNAc-beta-(1->4)-D-GlcNAc-diphosphodolichol  (cytoplasm)
   Genes: 154315

353. r197
   UDP-N-acetyl-D-glucosamine => chitin + UDP  (cytoplasm)
   Genes: 154997

354. r187
   chitin + H2O => chitobiose  (cytoplasm)
   Genes: 134686 or 189121

355. r185
   chitobiose + H2O => N-acetyl-D-glucosamine  (cytoplasm)
   Genes: 128445 or 153824 or 109933

356. r190
   chitin + H2O => N-acetyl-D-glucosamine  (cytoplasm)
   Genes: 134686 or 140055 or 189121

357. r200
   chitin + H2O => acetate + chitosan  (cytoplasm)
   Genes: 23450 or 121218 or 131995 or 133575 or 113815 or 79711 or 162369 or 156744

358. r162
   N-acetyl-D-glucosamine 6-phosphate <=> N-acetyl-D-glucosamine 1-phosphate  (cytoplasm)
   Genes: 175582

359. r330
   acetyl-CoA + L-homoserine => CoA + O-acetyl-L-homoserine  (cytoplasm)
   Genes: 32837 or 156332

360. r314
   acetyl-CoA + putrescine => N-acetylputrescine + CoA  (cytoplasm)
   Genes: 184126

361. r530
   N-acetylputrescine + oxygen => 3-aminopropanal + 4-aminobutanal + hydrogen peroxide  (cytoplasm)
   Genes: 147173 or 174374

362. r315
   N-acetylputrescine + H2O + oxygen => Acetyl amino butanol + hydrogen peroxide + NH3  (cytoplasm)
   Genes: 134874

363. r310
   acetyl-CoA + L-glutamate => CoA + N-acetyl-L-glutamate  (cytoplasm)
   Genes: 136784

364. r543
   acetyl-CoA + phosphinothricin => N-acetylphosphinothricin + CoA  (cytoplasm)
   Genes: 156720

365. r331
   acetyl-CoA + L-serine => O-acetyl-L-serine + CoA  (cytoplasm)

366. r333
   O-acetyl-L-serine + H2S => acetate + L-cysteine  (cytoplasm)
   Genes: 154585

367. r739
   ATP + sphinganine => ADP + sphinganine 1-phosphate  (cytoplasm)
   Genes: 156522 or 162465

368. r329
   L-serine => NH3 + pyruvate  (cytoplasm)
   Genes: (154258 or 157757) or 153950

369. r505
   1-(indol-3-yl)glycerol 3-phosphate + L-serine => D-glyceraldehyde 3-phosphate + L-tryptophan  (cytoplasm)
   Genes: 79080 or 139911

370. r535
   ATP + transfer RNA + L-tryptophan => AMP + diphosphate + L-tryptophanyl-tRNA(Trp)  (cytoplasm)
   Genes: 71661 or 155470

371. r506
   oxygen + L-tryptophan => L-formylkynurenine  (cytoplasm)
   Genes: 140864 or 140241

372. r507
   L-formylkynurenine => formate + L-kynurenine  (cytoplasm)

373. r509
   L-kynurenine => L-alanine + anthranilate  (cytoplasm)
   Genes: 154820

374. r1116
   L-alanine + pimeloyl-CoA => 8-amino-7-oxononanoate + CO2 + CoA  (cytoplasm)
   Genes: 39904

375. r1118
   8-amino-7-oxononanoate + S-adenosyl-L-methionine => 7,8-diaminononanoate + S-adenosyl-4-methylthio-2-oxobutanoate  (cytoplasm)
   Genes: 152667

376. r1119
   ATP + CO2 + 7,8-diaminononanoate => ADP + dethiobiotin + phosphate  (cytoplasm)

377. r285
   L-alanine + ATP + transfer RNA => AMP + L-alanyl-tRNA(Ala) + diphosphate  (cytoplasm)
   Genes: 105829 or 144749

378. r502
   anthranilate + 5-phospho-alpha-D-ribose 1-diphosphate => N-(5-phospho-D-ribosyl)anthranilate + diphosphate  (cytoplasm)
   Genes: 147841

379. r503
   N-(5-phospho-D-ribosyl)anthranilate => 1-(2-carboxyphenylamino)-1-deoxy-D-ribulose 5-phosphate  (cytoplasm)
   Genes: 110193

380. r504
   1-(2-carboxyphenylamino)-1-deoxy-D-ribulose 5-phosphate => CO2 + 1-(indol-3-yl)glycerol 3-phosphate  (cytoplasm)
   Genes: 110193

381. r385
   L-serine <=> D-serine  (cytoplasm)
   Genes: 110015

382. r353
   ATP + L-glutamate + transfer RNA => AMP + L-glutamyl-tRNA(Glu) + diphosphate  (cytoplasm)
   Genes: 186695 or 31893

383. r351
   ATP + L-glutamate + NH3 => ADP + L-glutamine + phosphate  (cytoplasm)
   Genes: 183033 or 154694 or 77271 or 147042 or 156841

384. r282
   L-aspartate + ATP + L-glutamine => AMP + L-asparagine + L-glutamate + diphosphate  (cytoplasm)
   Genes: 40611 or 39095 or 140394 or 106785 or 178122 or 183535 or 153606

385. r287
   L-asparagine + ATP + transfer RNA => AMP + L-asparaginyl-tRNA(Asn) + diphosphate  (cytoplasm)
   Genes: 182461 or 106084

386. r338
   L-glutamate => CO2 + gamma-aminobutyrate  (cytoplasm)
   Genes: 154273 or 180763

387. r554
   L-glutamine + 5-phospho-alpha-D-ribose 1-diphosphate => L-glutamate + diphosphate + 5-phospho-D-ribosylamine  (cytoplasm)
   Genes: 155155 or 136095

388. r608
   ATP + L-glutamine + UTP => ADP + CTP + L-glutamate + phosphate  (cytoplasm)
   Genes: 149047 or 34943

389. r783
   CTP + ethanolamine phosphate => CDP-ethanolamine + diphosphate  (cytoplasm)
   Genes: 155655 or 185867

390. r679
   CTP + (R)-mevalonate => CDP + (R)-5-phosphomevalonate  (cytoplasm)
   Genes: 144744

391. r664
   CDP + thioredoxin dithiol => dCDP + thioredoxin disulfide  (cytoplasm)
   Genes: 108492 or 180235 or 157278 or 72084 or 161483 or 159552 or 146221

392. r667
   ATP + dCMP <=> ADP + dCDP  (cytoplasm)
   Genes: 153210 or 182783

393. r635
   ATP + dCDP <=> ADP + dCTP  (cytoplasm)
   Genes: 135927 or 156087 or 17522 or 156883 or 18067

394. r615
   NADPH + thioredoxin disulfide => NADP(+) + thioredoxin dithiol  (cytoplasm)
   Genes: 165980 or 154788

395. r665
   thioredoxin dithiol + UDP => dUDP + thioredoxin disulfide  (cytoplasm)
   Genes: 108492 or 180235 or 157278 or 72084 or 161483 or 159552 or 146221

396. r633
   ATP + dUDP <=> ADP + dUTP  (cytoplasm)
   Genes: 135927 or 156087 or 17522 or 156883 or 18067

397. r605
   dUTP + H2O => dUMP + diphosphate  (cytoplasm)
   Genes: 160585

398. r651
   dUMP => deoxyuridine + phosphate  (cytoplasm)
   Genes: 114642 or 127721

399. r607
   dUMP + 5,10-methylenetetrahydrofolate => dihydrofolate + dTMP  (cytoplasm)
   Genes: 78611

400. r652
   dTMP => thymidine + phosphate  (cytoplasm)
   Genes: 114642 or 127721

401. r666
   ATP + dTMP <=> ADP + dTDP  (cytoplasm)
   Genes: 77465

402. r637
   ATP + dTDP <=> ADP + dTTP  (cytoplasm)
   Genes: 135927 or 156087 or 17522 or 156883 or 18067

403. r662
   ADP + thioredoxin dithiol => dADP + thioredoxin disulfide  (cytoplasm)
   Genes: 108492 or 180235 or 157278 or 72084 or 161483 or 159552 or 146221

404. r663
   GDP + thioredoxin dithiol => dGDP + thioredoxin disulfide  (cytoplasm)
   Genes: 108492 or 180235 or 157278 or 72084 or 161483 or 159552 or 146221

405. r561
   ATP + dGMP <=> ADP + dGDP  (cytoplasm)
   Genes: 157594

406. r631
   ATP + dGDP <=> ADP + dGTP  (cytoplasm)
   Genes: 135927 or 156087 or 17522 or 156883 or 18067

407. r579
   dGTP + H2O => dGMP + diphosphate  (cytoplasm)
   Genes: 186198

408. r654
   dGMP => deoxyguanosine + phosphate  (cytoplasm)
   Genes: 114642 or 127721

409. r255
   3'-phospho-5'-adenylyl sulfate + thioredoxin dithiol => sulfite + thioredoxin disulfide + adenosine 3',5'-bisphosphate  (cytoplasm)
   Genes: 138684 or 113014

410. r256
   sulfite + 3 NADPH => 3 H2O + H2S + 3 NADP(+)  (cytoplasm)
   Genes: 39129 or 136063

411. r326
   H2O + adenosine 3',5'-bisphosphate => AMP + phosphate  (cytoplasm)
   Genes: 156693

412. r669
   ATP + CMP <=> ADP + CDP  (cytoplasm)
   Genes: 153210 or 182783

413. r643
   ATP + CDP <=> ADP + CTP  (cytoplasm)
   Genes: 135927 or 156087 or 17522 or 156883 or 18067

414. rna (r1145)
   2.544 ATP + 0.253 CTP + 0.241 GTP + 0.225 UTP => 2.544 ADP + 2.544 phosphate + RNA  (cytoplasm)

415. r682
   ATP + (R)-5-phosphomevalonate => ADP + (R)-5-diphosphomevalonate  (cytoplasm)
   Genes: 165935

416. r683
   ATP + (R)-5-diphosphomevalonate => ADP + CO2 + isopentenyl diphosphate + phosphate  (cytoplasm)
   Genes: 154844

417. r684
   isopentenyl diphosphate <=> dimethylallyl diphosphate  (cytoplasm)
   Genes: 155452

418. r685
   dimethylallyl diphosphate + isopentenyl diphosphate => geranyl diphosphate + diphosphate  (cytoplasm)
   Genes: 156772

419. r686
   geranyl diphosphate + isopentenyl diphosphate => 2-trans,6-trans-farnesyl diphosphate + diphosphate  (cytoplasm)
   Genes: 156772

420. r688
   2 2-trans,6-trans-farnesyl diphosphate + NADPH => NADP(+) + 2 diphosphate + squalene  (cytoplasm)
   Genes: 138211

421. r690
   NADPH + oxygen + squalene => NADP(+) + (S)-2,3-epoxysqualene  (cytoplasm)
   Genes: 157242

422. r691
   (S)-2,3-epoxysqualene => lanosterol  (cytoplasm)
   Genes: 144626

423. r692
   lanosterol + 3 NADPH + 3 oxygen => 4,4-dimethyl-cholesta-8,14,24-trienol + formate + 4 H2O + 3 NADP(+)  (cytoplasm)
   Genes: 110910 or 168498

424. r693
   4,4-dimethyl-cholesta-8,14,24-trienol + NADPH => 14-demethyl-lanosterol + NADP(+)  (cytoplasm)
   Genes: 157229 or 88953

425. r694
   14-demethyl-lanosterol + 3 NADPH + 3 oxygen => 4-Methylzymosterol-carboxylate + 3 NADP(+)  (cytoplasm)
   Genes: 155061 or 143868

426. r705
   (S)-2,3-epoxysqualene => cycloartenol  (cytoplasm)

427. r706
   cycloartenol + S-adenosyl-L-methionine => 24-Methylene-cycloartenol + S-adenosyl-L-homocysteine  (cytoplasm)
   Genes: 155859 or 151310 or 74496

428. r687
   2-trans,6-trans-farnesyl diphosphate + isopentenyl diphosphate => geranylgeranyl diphosphate + diphosphate  (cytoplasm)
   Genes: 180692

429. r1023
   chorismate + L-glutamine => 4-amino-4-deoxychorismate + L-glutamate  (cytoplasm)
   Genes: 111810 or 21697

430. r355
   ATP + L-glutamine + transfer RNA => AMP + L-glutaminyl-tRNA(Gln) + diphosphate  (cytoplasm)
   Genes: 187008

431. r500
   chorismate + L-glutamine => anthranilate + L-glutamate + pyruvate  (cytoplasm)
   Genes: 21697 or 136942 or 110193

432. r611
   2 ATP + L-glutamine + HCO3 => 2 ADP + carbamoyl phosphate + L-glutamate + phosphate  (cytoplasm)
   Genes: 151682 or 74513 or 152256

433. r588
   L-aspartate + carbamoyl phosphate => N-carbamoyl-L-aspartate + phosphate  (cytoplasm)
   Genes: 152256 or 74513

434. r589
   N-carbamoyl-L-aspartate <=> (S)-dihydroorotate  (cytoplasm)
   Genes: 155047

435. r397
   L-glutamine + -5[(5-phospho-1-deoxy-D-ribulos-1-ylamino)methylideneamino]-1-(5-phospho-D-ribosyl)imidazole-4-carboxamide => 5-amino-1-(5-phospho-D-ribosyl)imidazole-4-carboxamide + D-erythro-1-(imidazol-4-yl)glycerol 3-phosphate + L-glutamate  (cytoplasm)

436. r555
   5-amino-1-(5-phospho-D-ribosyl)imidazole-4-carboxamide + 10-formyltetrahydrofolate <=> 5-formamido-1-(5-phospho-D-ribosyl)imidazole-4-carboxamide + tetrahydrofolate  (cytoplasm)
   Genes: 112746

437. r556
   5-formamido-1-(5-phospho-D-ribosyl)imidazole-4-carboxamide <=> IMP  (cytoplasm)
   Genes: 112746

438. r557
   L-aspartate + GTP + IMP => N6-(1,2-dicarboxyethyl)-AMP + GDP + phosphate  (cytoplasm)
   Genes: 168799

439. r549
   (2S)-2-[5-amino-1-(5-phospho-beta-D-ribosyl)imidazole-4-carboxamido]succinic acid <=> 5-amino-1-(5-phospho-D-ribosyl)imidazole-4-carboxamide + fumarate  (cytoplasm)
   Genes: 106665

440. r392
   D-erythro-1-(imidazol-4-yl)glycerol 3-phosphate => 3-(imidazol-4-yl)-2-oxopropyl phosphate  (cytoplasm)
   Genes: 152148

441. r1062
   5-phospho-alpha-D-ribose 1-diphosphate + quinolinate => CO2 + nicotinate D-ribonucleotide + diphosphate  (cytoplasm)
   Genes: 34278

442. r391
   ATP + 5-phospho-alpha-D-ribose 1-diphosphate => diphosphate + 1-(5-phospho-D-ribosyl)-ATP  (cytoplasm)
   Genes: 156659 or 152535

443. r395
   1-(5-phospho-D-ribosyl)-ATP => diphosphate + phosphoribosyl-AMP  (cytoplasm)
   Genes: 150079

444. r396
   phosphoribosyl-AMP => 1-(5-phospho-D-ribosyl)-5-[(5-phospho-D-ribosylamino)methylideneamino]imidazole-4-carboxamide  (cytoplasm)
   Genes: 150079

445. r387
   1-(5-phospho-D-ribosyl)-5-[(5-phospho-D-ribosylamino)methylideneamino]imidazole-4-carboxamide => -5[(5-phospho-1-deoxy-D-ribulos-1-ylamino)methylideneamino]-1-(5-phospho-D-ribosyl)imidazole-4-carboxamide  (cytoplasm)
   Genes: 75350

446. r1109
   D-ribulose 5-phosphate => 2-hydroxy-3-oxobutyl phosphate + formate  (cytoplasm)
   Genes: 156697

447. r1110
   5-amino-6-ribityluracil + 2-hydroxy-3-oxobutyl phosphate => 6,7-dimethyl-8-(1-D-ribityl)lumazine + 2 H2O + phosphate  (cytoplasm)
   Genes: 149190

448. r1111
   6,7-dimethyl-8-(1-D-ribityl)lumazine => 5-amino-6-ribityluracil + riboflavin  (cytoplasm)
   Genes: 156590

449. r1112
   ATP + riboflavin => ADP + FMN  (cytoplasm)
   Genes: 185055 or 155798 or 179951

450. r1114
   FMN => phosphate + riboflavin  (cytoplasm)
   Genes: 156464

451. r1113
   ATP + FMN => FAD + diphosphate  (cytoplasm)
   Genes: 138684

452. r698
   S-adenosyl-L-methionine + zymosterol => fecosterol + S-adenosyl-L-homocysteine  (cytoplasm)
   Genes: 155859 or 151310 or 74496

453. r699
   fecosterol => episterol  (cytoplasm)
   Genes: 157152

454. r700
   episterol + NADPH + oxygen => 5,7,24(28)-Ergostatrienol + NADP(+)  (cytoplasm)
   Genes: 156917

455. r701
   5,7,24(28)-Ergostatrienol + NADPH + oxygen => 5,7,22,24(28)-Ergostatetraenol + NADP(+)  (cytoplasm)

456. r702
   5,7,22,24(28)-Ergostatetraenol + NADPH => ergosterol + NADP(+)  (cytoplasm)
   Genes: 155665 or 113163

457. r697
   zymosterol => Desmosterol  (cytoplasm)
   Genes: 17136

458. r713
   H2O + 1-monoglycerides => 0.272 palmitate + 0.0051 hexadecenoate + 0.0304 stearate + 0.1534 oleic acid + 0.6673 linoleate + 0.0404 octadecatrienoic acid + glycerol  (cytoplasm)
   Genes: 114322

459. r868
   ATP + hexadecenoate + CoA => AMP + hexadecenoyl-CoA + diphosphate  (cytoplasm)
   Genes: 163725 or 115564 or 43750 or 46183 or 111062 or 110043 or 111525 or 183101 or 87170

460. r723
   ATP + glycerol => ADP + sn-glycerol 3-phosphate  (cytoplasm)
   Genes: 182094 or 141862 or 147295

461. r725
   sn-glycerol 3-phosphate + ubiquinone => ubiquinol + glycerone phosphate  (cytoplasm)
   Genes: 145305 or 144360

462. r777
   H2O + Lysophosphatidylethanolamine => carboxylate + Glycerophosphoethanolamine  (cytoplasm)
   Genes: 143436 or 35127

463. r842
   3-oxopalmitoyl-[acp] + NADPH => 3-hydroxypalmitoyl-[acp] + NADP(+)  (cytoplasm)
   Genes: 155411

464. r844
   3-hydroxypalmitoyl-[acp] => trans-hexadec-2-enoyl-[acp] + H2O  (cytoplasm)
   Genes: 183529 or 72770 Closed in the default model.

465. r845
   trans-hexadec-2-enoyl-[acp] + NADH => palmitoyl-[acp] + NAD(+)  (cytoplasm)
   Genes: 183529 or 72770 Closed in the default model.

466. r852
   palmitoyl-[acp] + malonyl-[acp] => acyl-carrier protein + 3-oxostearoyl-[acp] + CO2  (cytoplasm)
   Genes: 72770 or 183529

467. r389
   L-histidinol phosphate => L-histidinol + phosphate  (cytoplasm)
   Genes: 155266

468. r296
   H2O + N2-acetyl-L-ornithine => acetate + L-ornithine  (cytoplasm)

469. r313
   L-ornithine => CO2 + putrescine  (cytoplasm)
   Genes: 157345

470. r292
   S-adenosylmethioninamine + putrescine => 5'-S-methyl-5'-thioadenosine + spermidine  (cytoplasm)
   Genes: 157599

471. r474
   5'-S-methyl-5'-thioadenosine + phosphate => S-methyl-5-thio-D-ribose 1-phosphate + adenine  (cytoplasm)
   Genes: 156556

472. r475
   S-methyl-5-thio-D-ribose 1-phosphate => S-methyl-5-thio-D-ribulose 1-phosphate  (cytoplasm)
   Genes: 109216

473. r476
   S-methyl-5-thio-D-ribulose 1-phosphate => H2O + 5-(methylthio)-2,3-dioxopentyl phosphate  (cytoplasm)
   Genes: 152206

474. r478
   H2O + 5-(methylthio)-2,3-dioxopentyl phosphate => 1,2-dihydroxy-5-(methylthio)pent-1-en-3-on + phosphate  (cytoplasm)
   Genes: 165355

475. r339
   1,2-dihydroxy-5-(methylthio)pent-1-en-3-on + oxygen => formate + 4-(methylthio)-2-oxobutanoate  (cytoplasm)
   Genes: 157289

476. r293
   S-adenosylmethioninamine + spermidine => 5'-S-methyl-5'-thioadenosine + spermine  (cytoplasm)
   Genes: 157599

477. r384
   glycine + lipoamide <=> CO2 + S-aminomethyldihydrolipoylprotein  (cytoplasm)
   Genes: 154340

478. r1033
   ATP + 10-formyltetrahydrofolate => ADP + 5-methyltetrahydrofolate + phosphate  (cytoplasm)
   Genes: 155002

479. r70
   methylglyoxal + glutathione <=> (R)-S-lactoylglutathione  (cytoplasm)
   Genes: 143012 or 106836

480. r71
   H2O + (R)-S-lactoylglutathione => (R)-lactate + glutathione  (cytoplasm)
   Genes: 139269 or 41668 or 41384 or 151406

481. r99
   2 ferricytochrome c + (R)-lactate => 2 ferrocytochrome c + pyruvate  (cytoplasm)
   Genes: 180140 or 141707 or 72021 or 152775

482. r1133
   hydrogen peroxide + 2 glutathione => 2 H2O + oxidized glutathione  (cytoplasm)
   Genes: 157323

483. r1136
   NADPH + oxidized glutathione => NADP(+) + 2 glutathione  (cytoplasm)
   Genes: 155490 or 184608

484. r212
   monodehydroascorbate + 2 glutathione <=> L-ascorbate + glutathione disulfide  (cytoplasm)
   Genes: 155440

485. r207
   4 L-ascorbate + oxygen => 2 H2O + 4 monodehydroascorbate  (cytoplasm)
   Genes: 164292

486. r1134
   glutathione + RX => HX + oxidized glutathione  (cytoplasm)
   Genes: 72305 or 185524 or 167066 or 155713 or 92044 or 155287 or 83968 or 162873 or 157314 or 184814 or 157112

487. r456
   L-2-aminoadipate + ATP + NADPH => L-2-aminoadipate 6-semialdehyde + AMP + NADP(+) + diphosphate  (cytoplasm)
   Genes: 166693 or 80348 or 86718

488. r536
   ATP + L-phenylalanine + transfer RNA => AMP + L-phenylalanyl-tRNA(Phe) + diphosphate  (cytoplasm)
   Genes: 156356 or 85010 or 140151 or 156357

489. r516
   oxygen + L-phenylalanine + tetrahydrobiopterin => 4a-hydroxytetrahydrobiopterin + L-tyrosine  (cytoplasm)
   Genes: 156125

490. r533
   ATP + transfer RNA + L-tyrosine => AMP + L-tyrosyl-tRNA(Tyr) + diphosphate  (cytoplasm)
   Genes: 152140

491. r1091
   chorismate => 4-hydroxybenzoate + pyruvate  (cytoplasm)

492. r1102
   4-hydroxybenzoate + NADPH + oxygen => H2O + NADP(+) + 3,4-dihydroxybenzoate  (cytoplasm)

493. r284
   L-aspartate + ATP => ADP + 4-phospho-L-aspartate  (cytoplasm)
   Genes: 159104 or 43630

494. r283
   4-phospho-L-aspartate + NADPH => L-aspartate 4-semialdehyde + NADP(+) + phosphate  (cytoplasm)
   Genes: 187713

495. r362
   L-aspartate 4-semialdehyde + NADPH => L-homoserine + NADP(+)  (cytoplasm)
   Genes: 111394

496. r364
   ATP + L-homoserine => ADP + O-phospho-L-homoserine  (cytoplasm)
   Genes: 108030

497. r379
   H2O + O-phospho-L-homoserine => phosphate + L-threonine  (cytoplasm)
   Genes: 163666

498. r378
   ATP + L-threonine + transfer RNA => AMP + L-threonyl-tRNA(Thr) + diphosphate  (cytoplasm)
   Genes: 73796 or 168698

499. r365
   L-threonine => acetaldehyde + glycine  (cytoplasm)
   Genes: 112612 or 155528 or 26924

500. r380
   L-threonine => NH3 + 2-oxobutanoate  (cytoplasm)
   Genes: 155970 or 153950

501. r286
   L-aspartate + ATP + transfer RNA => AMP + L-aspartyl-tRNA(Asp) + diphosphate  (cytoplasm)
   Genes: 188124 or 139599

502. r548
   L-aspartate + ATP + 1-(5-phospho-D-ribosyl)-5-amino-4-imidazolecarboxylate <=> ADP + phosphate + (2S)-2-[5-amino-1-(5-phospho-beta-D-ribosyl)imidazole-4-carboxamido]succinic acid  (cytoplasm)
   Genes: 156780

503. r19
   beta-D-fructofuranose 1,6-bisphosphate + H2O => D-fructose 6-phosphate + phosphate  (cytoplasm)
   Genes: 111402

504. r481
   L-homocysteine + 5-methyltetrahydropteroyltri-L-glutamate => L-methionine + tetrahydropteroyltri-L-glutamate  (cytoplasm)
   Genes: 142350

505. r270
   H2O + urea => CO2 + 2 NH3  (cytoplasm)
   Genes: 171083 or 32850

506. r269
   allantoate <=> (-)-ureidoglycolate + urea  (cytoplasm)
   Genes: 157536 or 163841 or 107046 or 108152

507. r316
   L-arginine + ATP + transfer RNA => L-arginyl-tRNA(Arg) + AMP + diphosphate  (cytoplasm)
   Genes: 25943 or 107686

508. r104
   S-adenosyl-L-methionine => 5'-S-methyl-5'-thioadenosine + 1-aminocyclopropanecarboxylate  (cytoplasm)
   Genes: 94652

509. r291
   S-adenosyl-L-methionine <=> CO2 + S-adenosylmethioninamine  (cytoplasm)
   Genes: 130612 or 181188

510. r1088
   S-adenosyl-L-methionine + uroporphyrinogen III => precorrins + S-adenosyl-L-homocysteine  (cytoplasm)
   Genes: 154075 or 152424 or 164544

511. r1098
   6-methoxy-2-octaprenyl-1,4-benzoquinone + S-adenosyl-L-methionine => 3-methyl-6-methoxy-2-octaprenyl-1,4-benzoquinone + S-adenosyl-L-homocysteine  (cytoplasm)
   Genes: 155127

512. r1100
   3-methyl-6-methoxy-2-octaprenyl-1,4-benzoquinone + oxygen => 3-demethylubiquinone-8  (cytoplasm)
   Genes: 73078

513. r467
   histone L-lysine + S-adenosyl-L-methionine => S-adenosyl-L-homocysteine + N6,N6,N6-trimethyl-L-lysine  (cytoplasm)
   Genes: 35994

514. r489
   2-(3-amino-3-carboxypropyl)-L-histidine + S-adenosyl-L-methionine => -2[3-carboxy-3-(methylammonio)propyl]-L-histidine + S-adenosyl-L-homocysteine  (cytoplasm)
   Genes: 171142

515. r1010
   acetoacetyl-CoA + CoA <=> 2 acetyl-CoA  (peroxisome)
   Genes: 72864

516. r943
   3-oxopalmitoyl-CoA + CoA <=> acetyl-CoA + myristoyl-CoA  (peroxisome)
   Genes: 159009 or 143484 or 43679 or 191214

517. r63
   acetyl-CoA + glyoxylate + H2O => CoA + (S)-malate  (peroxisome)
   Genes: 183012

518. r60
   (S)-malate + NAD(+) <=> NADH + oxaloacetate  (peroxisome)
   Genes: 107142

519. r977
   3-oxodecanoyl-CoA + CoA <=> acetyl-CoA + octanoyl-CoA  (peroxisome)
   Genes: 159009 or 143484 or 43679 or 191214

520. r893
   acetyl-CoA + octanoyl-CoA => decanoyl-CoA + CoA  (peroxisome)
   Genes: 159009 or 143484 or 43679 or 191214

521. r969
   decanoyl-CoA + oxygen => trans-dec-2-enoyl-CoA + hydrogen peroxide  (peroxisome)
   Genes: 153255 or 163857 or 71272 or 108845 or 45445 or 76960 or 154472

522. r965
   3-oxolauroyl-CoA + CoA <=> acetyl-CoA + decanoyl-CoA  (peroxisome)
   Genes: 159009 or 143484 or 43679 or 191214

523. r911
   acetyl-CoA + myristoyl-CoA => palmitoyl-CoA + CoA  (peroxisome)
   Genes: 159009 or 143484 or 43679 or 191214

524. r935
   palmitoyl-CoA + oxygen => trans-hexadec-2-enoyl-CoA + hydrogen peroxide  (peroxisome)
   Genes: 153255 or 163857 or 71272 or 108845 or 45445 or 76960 or 154472

525. r999
   3-oxohexanoyl-CoA + CoA <=> acetyl-CoA + butyryl-CoA  (peroxisome)
   Genes: 159009 or 143484 or 43679 or 191214

526. r954
   3-oxomyristoyl-CoA + CoA <=> acetyl-CoA + lauroyl-CoA  (peroxisome)
   Genes: 159009 or 143484 or 43679 or 191214

527. r988
   3-oxooctanoyl-CoA + CoA <=> acetyl-CoA + hexanoyl-CoA  (peroxisome)
   Genes: 159009 or 143484 or 43679 or 191214

528. r991
   hexanoyl-CoA + oxygen => 3-hydroxyhexanoyl-CoA + hydrogen peroxide  (peroxisome)
   Genes: 153255 or 163857 or 71272 or 108845 or 45445 or 76960 or 154472

529. r957
   lauroyl-CoA + oxygen => trans-dodec-2-enoyl-CoA + hydrogen peroxide  (peroxisome)
   Genes: 153255 or 163857 or 71272 or 108845 or 45445 or 76960 or 154472

530. r1002
   butyryl-CoA + oxygen => (S)-3-hydroxybutanoyl-CoA + hydrogen peroxide  (peroxisome)
   Genes: 153255 or 163857 or 71272 or 108845 or 45445 or 76960 or 154472